Reactions with no subsystem in Legionella longbeachae serogroup 1 (strain NSW150) (part 2 of 6)
Subsystem of Path2Models BMID000000140243, a genome-scale metabolic model of Legionella longbeachae serogroup 1 (strain NSW150). It holds 832 reactions and 520 genes.

141. MNXR20554_i, EC 1.2.4.4
   (S)-3-methyl-2-oxovalerate + an [apo BCAA dehydrogenase E2 protein] N6-lipoyl-L-lysine <-> [lipoamide acyltransferase] N6-S-[2-methylbutanoyl]dihydrolipoyl-L-lysine + CO(2)  (intracellular)
   Genes: MetaCyc_GJAR_1625_MONOMER

142. MNXR62057_i, EC 4.1.1.8
   H(+) + oxalyl-CoA(5-) <-> CO(2) + formyl-CoA  (intracellular)
   Genes: MetaCyc_GJAR_3375_MONOMER

143. MNXR63855_i, EC 2.8.3.16
   formate + oxalyl-CoA(5-) <-> oxalate(2-) + formyl-CoA  (intracellular)
   Genes: MetaCyc_GJAR_1285_MONOMER

144. MNXR62056_i, EC 2.8.3.2
   succinate(2-) + oxalyl-CoA(5-) <-> oxalate(2-) + succinyl-CoA  (intracellular)

145. MNXR61980_i, EC 2.3.1.46
   CoA + O-succinyl-L-homoserinate(1-) <-> L-homoserine zwitterion + succinyl-CoA  (intracellular)

146. MNXR61879_i, EC 2.3.1.109
   H(+) + CoA + N(2)-(3-carboxylatopropionyl)-L-arginine(1-) <-> L-argininium(1+) + succinyl-CoA  (intracellular)
   Genes: MetaCyc_GJAR_1831_MONOMER

147. MNXR63343_i, EC 2.3.1.109
   H(+) + N(2)-succinyl-L-ornithinate(1-) + CoA <-> L-ornithinium(1+) + succinyl-CoA  (intracellular)
   Genes: MetaCyc_GJAR_1831_MONOMER

148. L-Ornithine:2-oxo-acid aminotransferase, EC 2.6.1.13
   L-ornithinium(1+) + a 2-oxocarboxylate <-> L-glutamic 5-semialdehyde zwitterion + an L-amino acid  (intracellular)
   Genes: MetaCyc_GJAR_64_MONOMER

149. MNXR61741_i, EC 3.4.11.-, 3.4.11.13, 3.4.11.22, 3.4.11.23
   H2O + protein polypeptide chain <-> an L-amino acid + a peptide  (intracellular)
   Genes: MetaCyc_GJAR_265_MONOMER or MetaCyc_GJAR_269_MONOMER or MetaCyc_GJAR_1712_MONOMER

150. MNXR61739_i, EC 3.4.11.1, 3.4.11.14, 3.4.11.16, 3.4.11.9, 3.4.16.5, 3.4.17.1, 3.4.17.18, 3.4.17.19
   H2O + a peptide <-> an L-amino acid + a peptide  (intracellular)
   Genes: MetaCyc_GJAR_1088_MONOMER or MetaCyc_GJAR_265_MONOMER or MetaCyc_GJAR_269_MONOMER or MetaCyc_GJAR_1712_MONOMER or MetaCyc_GJAR_2835_MONOMER or MetaCyc_GJAR_2839_MONOMER or MetaCyc_GJAR_3584_MONOMER

151. amino-acid racemase, EC 5.1.1.10
   an L-amino acid <-> a D-amino acid  (intracellular)
   Genes: MetaCyc_GJAR_3610_MONOMER

152. MNXR61958_i, EC 2.3.2.2
   5-L-glutamyl amino acid + a peptide <-> a (5-L-glutamyl)-L-peptide + an L-amino acid  (intracellular)
   Genes: MetaCyc_GJAR_432_MONOMER

153. MNXR61742_i, EC 3.4.11.15, 3.4.11.20, 3.4.11.21, 3.4.11.3, 3.4.11.6, 3.4.18.1, 3.4.21.-, 3.4.21.1, 3.4.21.10, 3.4.21.100, 3.4.21.102, 3.4.21.103, 3.4.21.106, 3.4.21.107, 3.4.21.108, 3.4.21.109, 3.4.21.112, 3.4.21.117, 3.4.21.118, 3.4.21.12, 3.4.21.19, 3.4.21.2, 3.4.21.20, 3.4.21.25, 3.4.21.26, 3.4.21.3, 3.4.21.34, 3.4.21.35, 3.4.21.36, 3.4.21.37, 3.4.21.39, 3.4.21.4, 3.4.21.48, 3.4.21.49, 3.4.21.50, 3.4.21.53, 3.4.21.57, 3.4.21.59, 3.4.21.61, 3.4.21.62, 3.4.21.63, 3.4.21.64, 3.4.21.65, 3.4.21.66, 3.4.21.67, 3.4.21.70, 3.4.21.71, 3.4.21.76, 3.4.21.78, 3.4.21.79, 3.4.21.80, 3.4.21.81, 3.4.21.82, 3.4.21.90, 3.4.21.91, 3.4.21.92, 3.4.21.93, 3.4.21.94, 3.4.21.96, 3.4.21.97, 3.4.21.99, 3.4.22.1, 3.4.22.10, 3.4.22.15, 3.4.22.16, 3.4.22.2, 3.4.22.25, 3.4.22.27, 3.4.22.3, 3.4.22.30, 3.4.22.31, 3.4.22.32, 3.4.22.33, 3.4.22.34, 3.4.22.35, 3.4.22.37, 3.4.22.38, 3.4.22.39, 3.4.22.41, 3.4.22.42, 3.4.22.43, 3.4.22.44, 3.4.22.46, 3.4.22.47, 3.4.22.48, 3.4.22.50, 3.4.22.51, 3.4.22.52, 3.4.22.6, 3.4.22.67, 3.4.22.7, 3.4.22.8, 3.4.23.1, 3.4.23.12, 3.4.23.16, 3.4.23.18, 3.4.23.19, 3.4.23.2, 3.4.23.20, 3.4.23.21, 3.4.23.22, 3.4.23.23, 3.4.23.24, 3.4.23.25, 3.4.23.26, 3.4.23.28, 3.4.23.29, 3.4.23.3, 3.4.23.30, 3.4.23.31, 3.4.23.32, 3.4.23.34, 3.4.23.40, 3.4.23.41, 3.4.23.42, 3.4.23.44, 3.4.23.47, 3.4.23.49, 3.4.23.5, 3.4.24.1, 3.4.24.11, 3.4.24.12, 3.4.24.15, 3.4.24.17, 3.4.24.18, 3.4.24.20, 3.4.24.21, 3.4.24.22, 3.4.24.23, 3.4.24.24, 3.4.24.25, 3.4.24.26, 3.4.24.27, 3.4.24.28, 3.4.24.29, 3.4.24.30, 3.4.24.31, 3.4.24.33, 3.4.24.34, 3.4.24.35, 3.4.24.36, 3.4.24.37, 3.4.24.38, 3.4.24.39, 3.4.24.40, 3.4.24.41, 3.4.24.42, 3.4.24.43, 3.4.24.44, 3.4.24.45, 3.4.24.46, 3.4.24.47, 3.4.24.48, 3.4.24.49, 3.4.24.50, 3.4.24.51, 3.4.24.52, 3.4.24.53, 3.4.24.54, 3.4.24.6, 3.4.24.60, 3.4.24.61, 3.4.24.62, 3.4.24.63, 3.4.24.65, 3.4.24.66, 3.4.24.67, 3.4.24.69, 3.4.24.72, 3.4.24.73, 3.4.24.74, 3.4.24.78, 3.4.24.81, 3.4.24.83, 3.4.24.85, 3.4.25.1, 5.3.4.1
   protein polypeptide chain <-> a peptide  (intracellular)
   Genes: MetaCyc_GJAR_455_MONOMER or MetaCyc_GJAR_3368_MONOMER or MetaCyc_GJAR_75_MONOMER or MetaCyc_GJAR_1107_MONOMER or MetaCyc_GJAR_2685_MONOMER or MetaCyc_GJAR_2905_MONOMER or MetaCyc_GJAR_1373_MONOMER or MetaCyc_GJAR_1375_MONOMER or MetaCyc_GJAR_3345_MONOMER or MetaCyc_GJAR_2925_MONOMER or MetaCyc_GJAR_903_MONOMER

154. MNXR61806_i, EC 3.4.24.32, 3.5.1.28
   H2O + peptidoglycan <-> N-acetylmuramate + a peptide  (intracellular)
   Genes: MetaCyc_GJAR_372_MONOMER

155. MNXR61756_i, EC 3.4.14.2, 3.4.14.4, 3.4.15.1, 3.4.15.4, 3.4.15.5
   H2O + oligopeptide <-> a peptide + dipeptide  (intracellular)
   Genes: MetaCyc_GJAR_2120_MONOMER

156. MNXR61786_i, EC 3.4.21.89
   H2O + a peptide with a leader sequence <-> a leader sequence + a peptide  (intracellular)
   Genes: MetaCyc_GJAR_2484_MONOMER or MetaCyc_GJAR_1363_MONOMER

157. MNXR61783_i, EC 3.4.21.83, 3.4.24.16, 3.4.24.70
   oligopeptide <-> a peptide  (intracellular)
   Genes: MetaCyc_GJAR_3503_MONOMER or MetaCyc_GJAR_75_MONOMER or MetaCyc_GJAR_1107_MONOMER or MetaCyc_GJAR_2905_MONOMER

158. MNXR61807_i, EC 3.4.24.-, 3.4.24.55, 3.4.24.76, 3.4.24.77
   H2O + protein polypeptide chain <-> a peptide  (intracellular)
   Genes: MetaCyc_GJAR_75_MONOMER or MetaCyc_GJAR_1107_MONOMER or MetaCyc_GJAR_2905_MONOMER

159. MNXR61802_i, EC 3.4.23.48
   a peptide + a plasmin <-> a Glu-plasminogen  (intracellular)
   Genes: MetaCyc_GJAR_1836_MONOMER

160. MNXR61856_i, EC 3.4.19.1
   2 H(+) + an N-acylated amino acid + a peptide <-> an N-acylated peptide + H2O  (intracellular)
   Genes: MetaCyc_GJAR_1799_MONOMER

161. MNXR61809_i, EC 3.4.24.57
   H2O + a O-sialoglycoprotein <-> a peptide  (intracellular)
   Genes: MetaCyc_GJAR_1310_MONOMER or MetaCyc_GJAR_3068_MONOMER

162. MNXR61747_i, EC 3.4.11.5
   L-proline + a peptide <-> a L-prolyl peptide + H2O  (intracellular)
   Genes: MetaCyc_GJAR_1125_MONOMER

163. MNXR62447_i, EC 3.4.24.84
   a peptide + a protein c-terminal S-farnesyl-L-cysteine <-> a protein S-farnesyl-L-cysteine  (intracellular)
   Genes: MetaCyc_GJAR_2898_MONOMER

164. MNXR61801_i, EC 3.4.23.43
   a cleaved type IV prepillin + a peptide <-> a type IV prepillin  (intracellular)
   Genes: MetaCyc_GJAR_1697_MONOMER

165. MNXR63863_i, EC 3.4.21.-
   a peptide <-> a cleaved lipoprotein signal peptide + H2O  (intracellular)
   Genes: MetaCyc_GJAR_2484_MONOMER

166. MNXR61799_i, EC 3.4.23.36
   a prolipoprotein + H2O <-> a cleaved lipoprotein signal peptide + lipoprotein  (intracellular)
   Genes: MetaCyc_GJAR_2094_MONOMER

167. MNXR61744_i, EC 3.4.11.18
   H2O + a protein with N-terminal methionine <-> L-methionine zwitterion + a peptide  (intracellular)
   Genes: MetaCyc_GJAR_2410_MONOMER

168. MNXR61474_i, EC 1.8.4.12
   thioredoxin + a protein-L-methionine-(R)-S-oxide <-> thioredoxin disulfide + H2O + L-methionine zwitterion  (intracellular)
   Genes: MetaCyc_GJAR_146_MONOMER

169. S-adenosyl-L-methionine:fluoride adenosyltransferase, EC 2.5.1.63
   5'-deoxy-5'-fluoroadenosine + L-methionine zwitterion <-> S-adenosyl-L-methionine + fluoride  (intracellular)

170. MNXR24845_i, EC 2.1.1.33
   S-adenosyl-L-homocysteine + N7-methylguanine46 in tRNA <-> guanine46 in tRNA + S-adenosyl-L-methionine  (intracellular)
   Genes: MetaCyc_GJAR_2909_MONOMER

171. MNXR24120_i, EC 2.4.99.17
   2 H(+) + an epoxyqueuosine34 in tRNA + adenine + L-methionine zwitterion <-> a 7-aminomethyl-7-deazaguanosine34 in tRNA + S-adenosyl-L-methionine  (intracellular)
   Genes: MetaCyc_GJAR_972_MONOMER

172. MNXR63854_i, EC 2.4.2.29
   7-ammoniomethyl-7-deazaguanine + a guanine34 in tRNA <-> a 7-aminomethyl-7-deazaguanosine34 in tRNA + guanine  (intracellular)
   Genes: MetaCyc_GJAR_348_MONOMER

173. MNXR24172_i, EC 3.2.2.1
   H2O + guanosine <-> aldehydo-D-ribose + guanine  (intracellular)

174. MNXR20463_i, EC 3.2.2.2
   H2O + inosine <-> aldehydo-D-ribose + hypoxanthine  (intracellular)

175. MNXR20774_i, EC 5.3.1.20
   D-ribulose <-> aldehydo-D-ribose  (intracellular)
   Genes: MetaCyc_GJAR_1670_MONOMER

176. MNXR24255_i
   beta-D-ribose <-> aldehydo-D-ribose  (intracellular)

177. MNXR6175_i, EC 3.2.2.3
   H2O + uridine <-> uracil + aldehydo-D-ribose  (intracellular)
   Genes: MetaCyc_GJAR_2739_MONOMER

178. MNXR5507_i, EC 3.2.2.-
   H2O + cytidine <-> aldehydo-D-ribose + cytosine  (intracellular)

179. MNXR24171_i, EC 3.2.2.1
   H2O + xanthosine <-> aldehydo-D-ribose + 9H-xanthine  (intracellular)
   Genes: MetaCyc_GJAR_2739_MONOMER

180. MNXR37246_i, EC 3.2.2.1
   H2O + purine ribonucleoside <-> aldehydo-D-ribose + purine nucleobase  (intracellular)
   Genes: MetaCyc_GJAR_2739_MONOMER

181. MNXR22786_i
   H(+) + ribose-1-arsenate + dihydrolipoate <-> lipoate + aldehydo-D-ribose + arsenite(1-)  (intracellular)
   Genes: MetaCyc_GJAR_3452_MONOMER

182. MNXR24028_i, EC 1.20.4.1
   H2O + arsenite(1-) + an oxidized glutaredoxin <-> a reduced glutaredoxin + arsenate(2-)  (intracellular)
   Genes: MetaCyc_GJAR_3452_MONOMER

183. MNXR20655_i, EC 1.8.4.-
   2 glutathione + an oxidized glutaredoxin <-> glutathione disulfide(2-) + a reduced glutaredoxin  (intracellular)

184. MNXR37677_i, EC 2.4.2.1
   purine ribonucleoside + arsenate(2-) <-> ribose-1-arsenate + purine nucleobase  (intracellular)
   Genes: MetaCyc_GJAR_1908_MONOMER

185. RXN-14029
   a purine 2'-deoxyribonucleoside: + phosphate <-> purine nucleobase + 2-deoxy-alpha-D-ribose 1-phosphate(2-)  (intracellular)
   Genes: MetaCyc_GJAR_1908_MONOMER

186. MNXR37237_i, EC 2.4.2.1
   purine ribonucleoside + phosphate <-> alpha-D-ribose 1-phosphate(2-) + purine nucleobase  (intracellular)
   Genes: MetaCyc_GJAR_1908_MONOMER

187. MNXR24137_i, EC 3.2.2.27
   uracil + an AP(apurinic or apyrimidinic) site created by glycosylic bond cleavage <-> a DNA with uracil  (intracellular)
   Genes: MetaCyc_GJAR_1827_MONOMER

188. MNXR57577_i, EC 4.1.99.17
   3 H(+) + 5'-deoxyadenosine + formate + L-methionine zwitterion + 4-amino-2-methyl-5-phosphonatomethylpyrimidine(2-) + carbon monoxide <-> S-adenosyl-L-methionine + 5-amino-1-(5-phosphonato-D-ribosyl)imidazol-3-ium  (intracellular)

189. MNXR19361_i, EC 2.1.1.77
   H(+) + S-adenosyl-L-homocysteine + a protein L-β-isoaspartate α-methyl ester <-> S-adenosyl-L-methionine + a [protein]-L-β-isoaspartate  (intracellular)
   Genes: MetaCyc_GJAR_862_MONOMER

190. S-adenosyl-L-methionine:uroporphyrinogen-III C-methyltransferase, EC 2.1.1.107
   H(+) + S-adenosyl-L-homocysteine + precorrin-1(8-) <-> S-adenosyl-L-methionine + uroporphyrinogen III(8-)  (intracellular)
   Genes: MetaCyc_GJAR_340_MONOMER or MetaCyc_GJAR_3605_MONOMER

191. MNXR6043_i, EC 2.1.1.107
   S-adenosyl-L-homocysteine + precorrin-2(7-) <-> S-adenosyl-L-methionine + precorrin-1(8-)  (intracellular)

192. MNXR5286_i, EC 2.1.1.107
   H(+) + 2 S-adenosyl-L-homocysteine + precorrin-2(7-) <-> 2 S-adenosyl-L-methionine + uroporphyrinogen III(8-)  (intracellular)
   Genes: MetaCyc_GJAR_340_MONOMER or MetaCyc_GJAR_3605_MONOMER

193. MNXR24116_i
   H(+) + S-adenosyl-L-homocysteine + a [protein]-N5-methyl-L-glutamine <-> S-adenosyl-L-methionine + a [protein]-L-glutamine  (intracellular)
   Genes: MetaCyc_GJAR_614_MONOMER

194. MNXR57578_i, EC 4.1.99.19
   2 H(+) + 2-iminoacetate + 5'-deoxyadenosine + L-methionine zwitterion + 4-methylphenol + an oxidized electron acceptor <-> S-adenosyl-L-methionine + AH2 + L-tyrosine zwitterion  (intracellular)

195. hydrogen:(acceptor) oxidoreductase, EC 1.12.1.2, 1.12.2.1, 1.12.99.6
   AH2 <-> an oxidized electron acceptor + H2  (intracellular)
   Genes: MetaCyc_GJAR_2632_MONOMER or MetaCyc_GJAR_2633_MONOMER

196. MNXR58323_i, EC 1.14.19.-, 1.14.19.6
   2 H2O + linoleate + an oxidized electron acceptor <-> AH2 + oleate + dioxygen  (intracellular)
   Genes: MetaCyc_GJAR_439_MONOMER or MetaCyc_GJAR_2265_MONOMER or MetaCyc_GJAR_2464_MONOMER

197. MNXR62678_i, EC 1.3.99.-
   3-oxo-23,24-bisnorchol-4-en-22-oyl-CoA + an oxidized electron acceptor <-> 3-oxo-23,24-bisnorchol-4,17(20)-dien-22-oyl-CoA + AH2  (intracellular)

198. MNXR22339_i, EC 4.2.1.-
   3-oxo-23,24-bisnorchol-4,17(20)-dien-22-oyl-CoA + H2O <-> 3-oxo-23,24-bisnorchol-4-en-17-ol-22-oyl-CoA  (intracellular)

199. MNXR62679_i, EC 2.3.1.-
   androstenedione + propanoyl-CoA <-> 3-oxo-23,24-bisnorchol-4-en-17-ol-22-oyl-CoA  (intracellular)

200. MNXR62673_i, EC 1.3.99.-
   3-oxochol-4-en-24-oyl-CoA + an oxidized electron acceptor <-> 3-oxochol-4,22-dien-24-oyl-CoA + AH2  (intracellular)

201. MNXR22323_i, EC 4.2.1.-
   3-oxochol-4,22-dien-24-oyl-CoA + H2O <-> 22-hydroxy-3-oxochol-4-en-24-oyl-CoA  (intracellular)

202. MNXR22324_i, EC 1.1.1.35
   H(+) + NADH(2-) + 3,22-dioxochol-4-en-24-oyl-CoA <-> NAD(+) + 22-hydroxy-3-oxochol-4-en-24-oyl-CoA  (intracellular)

203. Dihydrolipoamide:NAD+ oxidoreductase, EC 1.8.1.4
   H(+) + NADH(2-) + lipoamide <-> (R)-dihydrolipoamide + NAD(+)  (intracellular)
   Genes: MetaCyc_GJAR_1882_MONOMER or MetaCyc_GJAR_3202_MONOMER

204. MNXR55828_i, EC 2.3.1.12
   (R)-dihydrolipoamide + acetyl-CoA(4-) <-> CoA + S-acetyldihydrolipoamide  (intracellular)
   Genes: MetaCyc_GJAR_1883_MONOMER

205. MNXR22918_i, EC 1.8.1.4
   H(+) + NADH(2-) + an [apo BCAA dehydrogenase E2 protein] N6-lipoyl-L-lysine <-> an [apo BCAA dehydrogenase E2 protein] N6-dihydrolipoyl-L-lysine + NAD(+)  (intracellular)
   Genes: MetaCyc_GJAR_1882_MONOMER or MetaCyc_GJAR_3202_MONOMER

206. MNXR19382_i, EC 2.3.1.168
   isobutyryl-CoA + an [apo BCAA dehydrogenase E2 protein] N6-dihydrolipoyl-L-lysine <-> an [apo BCAA dehydrogenase E2 protein] N6-S-[2-methylpropanoyl]dihydrolipoyl-L-lysine + CoA  (intracellular)

207. MNXR61463_i, EC 1.2.4.4
   H(+) + 3-methyl-2-oxobutanoate + an [apo BCAA dehydrogenase E2 protein] N6-lipoyl-L-lysine <-> an [apo BCAA dehydrogenase E2 protein] N6-S-[2-methylpropanoyl]dihydrolipoyl-L-lysine + CO(2)  (intracellular)

208. MNXR64018_i, EC 2.3.1.41
   a cis-delta19-C38:1-[acp] + a malonyl-[acp] <-> a cis-delta21-3-oxo-C40:1-[acp] + CO(2) + holo-[acyl-carrier protein]  (intracellular)
   Genes: MetaCyc_GJAR_1589_MONOMER or MetaCyc_GJAR_1593_MONOMER or MetaCyc_GJAR_2798_MONOMER or MetaCyc_GJAR_3558_MONOMER

209. MNXR64043_i, EC 1.1.1.100
   H(+) + a cis-delta21-3-oxo-C40:1-[acp] + NADPH <-> a cis-delta21-3-hydroxyC40:1-[acp] + NADP(+)  (intracellular)
   Genes: MetaCyc_GJAR_440_MONOMER or MetaCyc_GJAR_441_MONOMER or MetaCyc_GJAR_551_MONOMER or MetaCyc_GJAR_2802_MONOMER

210. MNXR21807_i, EC 1.1.1.-
   H(+) + avenastenone + NADPH <-> NADP(+) + avenasterol  (intracellular)

211. MNXR62505_i, EC 1.1.1.-
   H(+) + episterone + NADPH <-> NADP(+) + episterol  (intracellular)

212. MNXR63308_i, EC 1.3.3.-
   2 H(+) + 5-dehydro episterol <-> episterol  (intracellular)

213. MNXR58084_i, EC 1.14.99.33
   2 H2O + crepenynate + NADP(+) <-> H(+) + linoleate + dioxygen + NADPH  (intracellular)
   Genes: MetaCyc_GJAR_1525_MONOMER

214. MNXR2015_i, EC 6.2.1.3
   diphosphate(3-) + AMP + linoleoyl-CoA(4-) <-> CoA + linoleate + ATP  (intracellular)
   Genes: MetaCyc_GJAR_2799_MONOMER or MetaCyc_GJAR_2800_MONOMER or MetaCyc_GJAR_1046_MONOMER or MetaCyc_GJAR_1630_MONOMER

215. Octane,reduced-rubredoxin:oxygen 1-oxidoreductase, EC 1.14.15.3
   H2O + octan-1-ol + an oxidized rubredoxin <-> dioxygen + octane + a reduced rubredoxin  (intracellular)
   Genes: MetaCyc_GJAR_2561_MONOMER

216. MNXR23222_i, EC 1.3.1.-
   H(+) + dioxygen + NADPH + 24-epi-campesterol <-> brassicasterol + 2 H2O + NADP(+)  (intracellular)

217. MNXR23872_i, EC 1.3.1.39
   H(+) + NADPH + a trans-Δ2-decenoyl-[acp] <-> NADP(+) + a decanoyl-[acp]  (intracellular)
   Genes: MetaCyc_GJAR_331_MONOMER

218. MNXR23951_i, EC 1.3.1.9
   H(+) + NADH(2-) + a trans-Δ2-decenoyl-[acp] <-> a decanoyl-[acp] + NAD(+)  (intracellular)
   Genes: MetaCyc_GJAR_1115_MONOMER

219. MNXR24110_i, EC 1.8.1.4
   H(+) + NADH(2-) + a [pyruvate dehydrogenase E2 protein] N6-lipoyl-L-lysine <-> a [pyruvate dehydrogenase E2 protein] N6-dihydrolipoyl-L-lysine + NAD(+)  (intracellular)
   Genes: MetaCyc_GJAR_678_MONOMER or MetaCyc_GJAR_1455_MONOMER or MetaCyc_GJAR_1627_MONOMER or MetaCyc_GJAR_1882_MONOMER or MetaCyc_GJAR_3202_MONOMER

220. MNXR24111_i, EC 2.3.1.12
   CoA + a [pyruvate dehydrogenase E2 protein] N6-S-acetyldihydrolipoyl-L-lysine <-> a [pyruvate dehydrogenase E2 protein] N6-dihydrolipoyl-L-lysine + acetyl-CoA(4-)  (intracellular)
   Genes: MetaCyc_GJAR_678_MONOMER or MetaCyc_GJAR_1455_MONOMER or MetaCyc_GJAR_1627_MONOMER or MetaCyc_GJAR_1883_MONOMER

221. MNXR62627_i, EC 2.3.1.16
   CoA + 3-oxohexanoyl-CoA <-> acetyl-CoA(4-) + butanoyl-CoA  (intracellular)
   Genes: MetaCyc_GJAR_1940_MONOMER or MetaCyc_GJAR_2503_MONOMER

222. MNXR22325_i, EC 2.3.1.16
   CoA + 3,22-dioxochol-4-en-24-oyl-CoA <-> acetyl-CoA(4-) + 3-oxo-23,24-bisnorchol-4-en-22-oyl-CoA  (intracellular)
   Genes: MetaCyc_GJAR_1940_MONOMER or MetaCyc_GJAR_2503_MONOMER

223. MNXR61995_i, EC 2.3.1.16
   CoA + 3-oxo-fatty acyl-CoA(4-) <-> acetyl-CoA(4-) + a 2,3,4-saturated fatty acyl CoA  (intracellular)
   Genes: MetaCyc_GJAR_1940_MONOMER or MetaCyc_GJAR_2503_MONOMER

224. MNXR64197_i, EC 3.1.2.2
   H2O + a 2,3,4-saturated fatty acyl CoA <-> H(+) + CoA + a 2,3,4-saturated fatty acid  (intracellular)

225. MNXR61858_i, EC 6.2.1.3
   diphosphate(3-) + AMP + a 2,3,4-saturated fatty acyl CoA <-> CoA + ATP + a 2,3,4-saturated fatty acid  (intracellular)
   Genes: MetaCyc_GJAR_2799_MONOMER or MetaCyc_GJAR_2800_MONOMER or MetaCyc_GJAR_1046_MONOMER or MetaCyc_GJAR_1630_MONOMER

226. MNXR64144_i, EC 1.2.1.-
   H2O + fatty aldehyde + NAD(+) <-> 2 H(+) + NADH(2-) + a 2,3,4-saturated fatty acid  (intracellular)

227. MNXR22917_i, EC 1.8.1.4
   H(+) + NADH(2-) + a [2-oxoglutarate dehydrogenase E2 protein] N6-lipoyl-L-lysine <-> a [2-oxoglutarate dehydrogenase E2 protein] N6-dihydrolipoyl-L-lysine + NAD(+)  (intracellular)
   Genes: MetaCyc_GJAR_418_MONOMER or MetaCyc_GJAR_678_MONOMER or MetaCyc_GJAR_1882_MONOMER or MetaCyc_GJAR_3202_MONOMER

228. MNXR63852_i, EC 2.3.1.61
   H(+) + a [2-oxoglutarate dehydrogenase E2 protein] N6-dihydrolipoyl-L-lysine + succinyl-CoA <-> CoA + a [2-oxoglutarate dehydrogenase E2 protein] N6-S-succinyldihydrolipoyl-L-lysine  (intracellular)
   Genes: MetaCyc_GJAR_418_MONOMER or MetaCyc_GJAR_419_MONOMER or MetaCyc_GJAR_678_MONOMER

229. MNXR19607_i, EC 1.2.4.2
   2 H(+) + a [2-oxoglutarate dehydrogenase E2 protein] N6-lipoyl-L-lysine + 2-oxoglutarate <-> a [2-oxoglutarate dehydrogenase E2 protein] N6-S-succinyldihydrolipoyl-L-lysine + CO(2)  (intracellular)
   Genes: MetaCyc_GJAR_418_MONOMER or MetaCyc_GJAR_678_MONOMER

230. RXN3O-1803
   a palmitoyl-[acp] + a malonyl-[acp] <-> a 3-oxo-stearoyl-[acp] + CO(2) + holo-[acyl-carrier protein]  (intracellular)
   Genes: MetaCyc_GJAR_1589_MONOMER or MetaCyc_GJAR_1593_MONOMER or MetaCyc_GJAR_2798_MONOMER or MetaCyc_GJAR_3558_MONOMER

231. MNXR63788_i, EC 2.3.1.41
   H(+) + a palmitoyl-[acp] + malonyl-CoA <-> a 3-oxo-stearoyl-[acp] + CoA + CO(2)  (intracellular)
   Genes: MetaCyc_GJAR_1589_MONOMER or MetaCyc_GJAR_1593_MONOMER or MetaCyc_GJAR_2798_MONOMER or MetaCyc_GJAR_3558_MONOMER

232. MNXR23932_i, EC 1.1.1.100
   H(+) + a 3-oxo-stearoyl-[acp] + NADPH <-> a (R)-3-hydroxystearoyl-[acp] + NADP(+)  (intracellular)
   Genes: MetaCyc_GJAR_3751_MONOMER or MetaCyc_GJAR_1591_MONOMER or MetaCyc_GJAR_1792_MONOMER

233. MNXR23933_i, EC 4.2.1.59
   a trans-octadec-2-enoyl-[acp] + H2O <-> a (R)-3-hydroxystearoyl-[acp]  (intracellular)

234. MNXR21797_i, EC 1.1.1.-
   H(+) + cycloeucalenone + NADPH <-> cycloeucalenol + NADP(+)  (intracellular)

235. MNXR23869_i, EC 1.3.1.39
   H(+) + NADPH + a trans oct-2-enoyl-[acp] <-> NADP(+) + an octanoyl-[acp]  (intracellular)
   Genes: MetaCyc_GJAR_331_MONOMER

236. MNXR23950_i, EC 1.3.1.9
   H(+) + NADH(2-) + a trans oct-2-enoyl-[acp] <-> an octanoyl-[acp] + NAD(+)  (intracellular)
   Genes: MetaCyc_GJAR_1115_MONOMER

237. MNXR63989_i, EC 2.3.1.181
   an octanoyl-[acp] + lipoylprotein <-> a [lipoyl-carrier protein] N6-octanoyl-L-lysine + holo-[acyl-carrier protein]  (intracellular)

238. MNXR63877_i
   ATP + octanoate + lipoylprotein <-> diphosphate(3-) + AMP + a [lipoyl-carrier protein] N6-octanoyl-L-lysine  (intracellular)

239. MNXR63990_i, EC 2.8.1.8
   2 5'-deoxyadenosine + 2 L-methionine zwitterion + a [lipoyl-carrier protein] N6-lipoyl-L-lysine <-> 2 S-adenosyl-L-methionine + a [lipoyl-carrier protein] N6-octanoyl-L-lysine + 2 hydrogen sulfide  (intracellular)
   Genes: MetaCyc_GJAR_2218_MONOMER

240. S-Adenosyl-L-methionine:unsaturated-phospholipid methyltransferase (cyclizing), EC 2.1.1.79
   H(+) + S-adenosyl-L-homocysteine + a phospholipid cyclopropane fatty acid <-> a phospholipid olefinic fatty acid + S-adenosyl-L-methionine  (intracellular)
   Genes: MetaCyc_GJAR_2261_MONOMER or MetaCyc_GJAR_3621_MONOMER

241. MNXR37630_i
   H2O + carbonyl sulfide <-> H(+) + CO(2) + hydrogen sulfide  (intracellular)

242. MNXR37316_i, EC 2.3.1.41
   a 3-oxo-cis-Δ9-hexadecenoyl-[acp] + CO(2) + holo-[acyl-carrier protein] <-> a cis-Δ7-tetradecenoyl-[acp] + a malonyl-[acp]  (intracellular)
   Genes: MetaCyc_GJAR_1589_MONOMER or MetaCyc_GJAR_1593_MONOMER or MetaCyc_GJAR_2798_MONOMER or MetaCyc_GJAR_3558_MONOMER

243. MNXR20967_i, EC 1.3.1.10
   H(+) + a trans-Δ3-cis-Δ7-tetradecenoyl-[acp] + NADPH <-> a cis-Δ7-tetradecenoyl-[acp] + NADP(+)  (intracellular)
   Genes: MetaCyc_GJAR_331_MONOMER

244. MNXR23866_i, EC 1.3.1.39
   H(+) + NADPH + a trans hex-2-enoyl-[acp] <-> NADP(+) + a hexanoyl-[acp]  (intracellular)
   Genes: MetaCyc_GJAR_331_MONOMER

245. MNXR63793_i, EC 2.3.1.41
   H(+) + a hexanoyl-[acp] + malonyl-CoA <-> CoA + CO(2) + a 3-oxo-octanoyl-[acp]  (intracellular)
   Genes: MetaCyc_GJAR_1589_MONOMER or MetaCyc_GJAR_1593_MONOMER or MetaCyc_GJAR_2798_MONOMER or MetaCyc_GJAR_3558_MONOMER

246. MNXR23868_i, EC 1.1.1.100
   H(+) + NADPH + a 3-oxo-octanoyl-[acp] <-> a (R)-3-hydroxyoctanoyl-[acp] + NADP(+)  (intracellular)
   Genes: MetaCyc_GJAR_440_MONOMER or MetaCyc_GJAR_441_MONOMER or MetaCyc_GJAR_551_MONOMER or MetaCyc_GJAR_2802_MONOMER

247. MNXR20007_i, EC 4.2.1.59
   H2O + a trans oct-2-enoyl-[acp] <-> a (R)-3-hydroxyoctanoyl-[acp]  (intracellular)

248. protein-dithiol:NADP+ oxidoreductase, EC 1.8.1.8
   H(+) + [protein]-disulfide + NADPH <-> [protein]-dithiol + NADP(+)  (intracellular)
   Genes: MetaCyc_GJAR_1494_MONOMER

249. MNXR23876_i, EC 1.3.1.39
   H(+) + NADPH + a trans dodec-2-enoyl-[acp] <-> NADP(+) + a dodecanoyl-[acp]  (intracellular)
   Genes: MetaCyc_GJAR_331_MONOMER

250. MNXR23952_i, EC 1.3.1.9
   H(+) + NADH(2-) + a trans dodec-2-enoyl-[acp] <-> a dodecanoyl-[acp] + NAD(+)  (intracellular)

251. MNXR37884_i, EC 2.3.1.41
   CO(2) + a 3-oxo-myristoyl-[acp] + holo-[acyl-carrier protein] <-> a dodecanoyl-[acp] + a malonyl-[acp]  (intracellular)
   Genes: MetaCyc_GJAR_1589_MONOMER or MetaCyc_GJAR_1593_MONOMER or MetaCyc_GJAR_2798_MONOMER or MetaCyc_GJAR_3558_MONOMER

252. MNXR64033_i, EC 2.3.1.41
   a cis-delta7-C26:1-[acp] + a malonyl-[acp] <-> a cis-delta9-3-oxo-C28:1-[acp] + CO(2) + holo-[acyl-carrier protein]  (intracellular)
   Genes: MetaCyc_GJAR_1589_MONOMER or MetaCyc_GJAR_1593_MONOMER or MetaCyc_GJAR_2798_MONOMER or MetaCyc_GJAR_3558_MONOMER

253. MNXR64035_i, EC 1.1.1.100
   H(+) + a cis-delta9-3-oxo-C28:1-[acp] + NADPH <-> a cis-delta9-3-hydroxyC28:1-[acp] + NADP(+)  (intracellular)
   Genes: MetaCyc_GJAR_440_MONOMER or MetaCyc_GJAR_441_MONOMER or MetaCyc_GJAR_551_MONOMER or MetaCyc_GJAR_2802_MONOMER

254. MNXR63223_i, EC 1.3.1.-
   2 H2O + NADP(+) + phytosterol <-> H(+) + sitosterol + dioxygen + NADPH  (intracellular)

255. MNXR22592_i
   H(+) + Δ24-25-sitosterol + NADPH <-> sitosterol + NADP(+)  (intracellular)

256. MNXR22367_i, EC 1.1.1.145
   H(+) + NADH(2-) + 3-oxo-24-ethyl-cholest-5-ene <-> sitosterol + NAD(+)  (intracellular)
   Genes: MetaCyc_GJAR_576_MONOMER

257. MNXR61473_i, EC 1.8.1.4
   H(+) + NADH(2-) + a [lipoyl-carrier protein] N6-lipoyl-L-lysine <-> a [lipoyl-carrier protein] N6-dihydrolipoyl-L-lysine + NAD(+)  (intracellular)
   Genes: MetaCyc_GJAR_1882_MONOMER or MetaCyc_GJAR_3202_MONOMER

258. MNXR23378_i, EC 1.8.1.4
   H(+) + NADH(2-) + a [glycine-cleavage complex H protein] N6-lipoyl-L-lysine <-> a [glycine-cleavage complex H protein] N6-dihydrolipoyl-L-lysine + NAD(+)  (intracellular)

259. MNXR20390_i, EC 2.1.2.10
   a [glycine-cleavage complex H protein] N6-aminomethyldihydrolipoyl-L-lysine + (6S)-5,6,7,8-tetrahydrofolate <-> a [glycine-cleavage complex H protein] N6-dihydrolipoyl-L-lysine + NH4(+) + (6R)-5,10-methylenetetrahydrofolate  (intracellular)
   Genes: MetaCyc_GJAR_3538_MONOMER

260. Cystathionine L-homocysteine-lyase (deaminating), EC 4.4.1.8
   H2O + cystathionine <-> homocysteine zwitterion + NH4(+) + pyruvate  (intracellular)
   Genes: LLO_RS04330

261. MNXR37222_i, EC 2.5.1.61
   4 H(+) + H2O + 4 porphobilinogen(1-) <-> 4 H(+) + 4 NH4(+) + hydroxymethylbilane  (intracellular)
   Genes: MetaCyc_GJAR_342_MONOMER

262. MNXR32575_i, EC 4.2.1.75
   H2O + uroporphyrinogen III(8-) <-> hydroxymethylbilane  (intracellular)
   Genes: MetaCyc_GJAR_341_MONOMER

263. thiocyanate aminohydrolase, EC 3.5.5.8
   H(+) + 2 H2O + isothiocyanic acid <-> NH4(+) + H2O + carbonyl sulfide  (intracellular)
   Genes: MetaCyc_GJAR_2037_MONOMER

264. R07641, EC 6.3.4.16, 6.3.5.5
   2 H(+) + carbamoyl phosphate(2-) + 2 ADP + phosphate <-> NH4(+) + 2 ATP + bicarbonate  (intracellular)
   Genes: MetaCyc_GJAR_2688_MONOMER or MetaCyc_GJAR_3322_MONOMER

265. MNXR62080_i, EC 6.4.1.3
   H(+) + ADP + phosphate + (S)-methylmalonyl-CoA <-> ATP + bicarbonate + propanoyl-CoA  (intracellular)
   Genes: MetaCyc_GJAR_1150_MONOMER or MetaCyc_GJAR_2797_MONOMER

266. MNXR22361_i, EC 6.4.1.-
   H(+) + 3-oxo-24-(isopropanoyl)-cholest-4,24-dien-26-oyl-CoA + ADP + phosphate <-> 3-oxo-24-ethyl-cholest-4,24-dien-26-oyl-CoA + ATP + bicarbonate  (intracellular)

267. MNXR62687_i, EC 1.3.99.-
   3-oxo-24-ethyl-cholest-4,24-dien-26-oyl-CoA + AH2 <-> 3-oxo-24-ethyl-cholest-4-en-26-oyl-CoA + an oxidized electron acceptor  (intracellular)

268. MNXR22363_i, EC 6.2.1.-
   2 H(+) + 3-oxo-24-ethyl-cholest-4-en-26-oate + CoA + ATP <-> 3-oxo-24-ethyl-cholest-4-en-26-oyl-CoA + diphosphate(3-) + AMP  (intracellular)

269. MNXR63935_i, EC 2.5.1.75
   Dimethylallyl diphosphate + polynucleotide <-> diphosphate(3-) + a tRNA containing N6-dimethylallyladenosine  (intracellular)
   Genes: MetaCyc_GJAR_374_MONOMER

270. MNXR20824_i, EC 3.5.4.n2
   H2O + GTP <-> H(+) + diphosphate(3-) + 7,8-dihydro-D-neopterin 2',3'-cyclic phosphate(1-) + formate  (intracellular)
   Genes: MetaCyc_GJAR_547_MONOMER

271. GTP 7,8-8,9-dihydrolase, EC 3.5.4.16
   H2O + GTP <-> H(+) + formate + 7,8-dihydroneopterin 3'-triphosphate(4-)  (intracellular)
   Genes: MetaCyc_GJAR_310_MONOMER or MetaCyc_GJAR_547_MONOMER

272. MNXR24664_i
   dioxygen + NADPH + 14-oxolanosterol <-> 4,4-dimethyl-5alpha-cholesta-8,14,24-trien-3beta-ol + H2O + formate + NADP(+)  (intracellular)

273. MNXR24631_i
   H2O + formate + NADP(+) + 4,4-dimethyl-5-α-cholesta-8,14-dien-3-β-ol <-> 4,4-dimethyl-14α-formyl-5α-cholesta-8-en-3β-ol + dioxygen + NADPH  (intracellular)

274. MNXR24630_i
   H(+) + 4,4-dimethyl-14α-hydroxymethyl-5α-cholesta-8-en-3β-ol + dioxygen + NADPH <-> 4,4-dimethyl-14α-formyl-5α-cholesta-8-en-3β-ol + 2 H2O + NADP(+)  (intracellular)

275. Acyl-[acyl-carrier protein]:NADP+ oxidoreductase, EC 1.3.1.10, 1.3.1.39
   H(+) + a trans-2-enoyl-[acyl-carrier protein] + NADPH <-> NADP(+) + acyl-[acyl-carrier protein]  (intracellular)
   Genes: MetaCyc_GJAR_331_MONOMER